L_lactis_3A (DriesClose/Validation-PaRMMoSaHN): partial TCA cycle (obligate autotrophs)
Organism: an organism or community that the file does not name
22 reactions and 7 genes.

1. acetyl-CoA:oxaloacetate C-acetyltransferase (thioester-hydrolysing), EC 2.3.3.3, 2.3.3.16, 2.3.3.1, 4.1.3.7
   H2O + Acetyl-CoA + Oxaloacetate => H+ + CoA + Citrate  (cytosol)
   Genes: EABAIN_03345
   KEGG R00351; MetaNetX MNXR96920

2. citrate hydroxymutase, EC 4.2.1.3, 4.2.1.4
   Citrate <=> Isocitrate  (cytosol)
   Genes: EABAIN_03350
   KEGG R01324; MetaNetX MNXR95384

3. Isocitrate:NADP+ oxidoreductase (decarboxylating), EC 1.1.1.42
   NADP + Isocitrate => CO2 + 2-Oxoglutarate + NADPH  (cytosol)
   Genes: EABAIN_03355
   KEGG R00267; MetaNetX MNXR100781

4. Isocitrate:NADP+ oxidoreductase (decarboxylating), EC 1.1.1.42
   NADP + Isocitrate <=> H+ + NADPH + Oxalosuccinate  (cytosol)
   Genes: EABAIN_03355
   KEGG R01899; MetaNetX MNXR105340

5. oxalosuccinate carboxy-lyase (2-oxoglutarate-forming), EC 1.1.1.42
   H+ + Oxalosuccinate => CO2 + 2-Oxoglutarate  (cytosol)
   Genes: EABAIN_03355
   KEGG R00268; MetaNetX MNXR105305

6. Isocitrate:NADP+ oxidoreductase, EC 1.1.1.42
   NADP + D-threo-Isocitric acid <=> H+ + NADPH + Oxalosuccinate  (cytosol)
   Genes: EABAIN_03355

7. Isocitrate:NADP+ oxidoreductase, EC 1.1.1.42
   NADP + D-erythro-Isocitric acid <=> H+ + NADPH + Oxalosuccinate  (cytosol)
   Genes: EABAIN_03355

8. isocitrate hydro-lyase (cis-aconitate-forming), EC 4.2.1.3, 4.2.1.4
   Isocitrate <=> H2O + cis-Aconitate  (cytosol)
   Genes: EABAIN_03350
   KEGG R01900; MetaNetX MNXR95387

9. citrate hydro-lyase (cis-aconitate-forming), EC 4.2.1.3, 4.2.1.4
   Citrate <=> H2O + cis-Aconitate  (cytosol)
   Genes: EABAIN_03350
   KEGG R01325; MetaNetX MNXR95386

10. isocitrate hydro-lyase (cis-aconitate-forming), EC 4.2.1.3, 4.2.1.4
   D-threo-Isocitric acid <=> H2O + cis-Aconitate  (cytosol)
   Genes: EABAIN_03350

11. isocitrate hydro-lyase (cis-aconitate-forming), EC 4.2.1.3, 4.2.1.4
   D-erythro-Isocitric acid <=> H2O + cis-Aconitate  (cytosol)
   Genes: EABAIN_03350

12. citrate hydroxymutase, EC 4.2.1.3, 4.2.1.4
   Citrate <=> D-threo-Isocitric acid  (cytosol)
   Genes: EABAIN_03350

13. Isocitrate:NADP+ oxidoreductase (decarboxylating), EC 1.1.1.42
   NADP + D-threo-Isocitric acid => CO2 + 2-Oxoglutarate + NADPH  (cytosol)
   Genes: EABAIN_03355

14. citrate hydroxymutase, EC 4.2.1.3, 4.2.1.4
   Citrate <=> D-erythro-Isocitric acid  (cytosol)
   Genes: EABAIN_03350

15. Isocitrate:NADP+ oxidoreductase (decarboxylating), EC 1.1.1.42
   NADP + D-erythro-Isocitric acid => CO2 + 2-Oxoglutarate + NADPH  (cytosol)
   Genes: EABAIN_03355

16. (S)-malate hydro-lyase (fumarate-forming), EC 4.2.1.2
   L-Malate <=> H2O + Fumarate  (cytosol)
   KEGG R01082; MetaNetX MNXR99705

17. fumarate reductase, EC 1.3.5.1
   Fumarate + Menaquinol 8 => Succinate + Menaquinone 8  (cytosol)
   Genes: (EABAIN_02060 or EABAIN_06650 or EABAIN_06655) and EABAIN_06000

18. fumarate reductase complex (i.e. FRD, involved in anaerobic respiration, repressed in aerobic respiration), EC 1.3.5.1
   Succinate + Ubiquinone-8 => Fumarate + Ubiquinol-8  (cytosol)

19. fumarate reductase, EC 1.3.5.1
   Fumarate + 2-Demethylmenaquinol 8 => Succinate + 2-Demethylmenaquinone 8  (cytosol)
   Genes: (EABAIN_02060 or EABAIN_06650 or EABAIN_06655) and EABAIN_06000

20. Succinic dehydrogenase, EC 1.3.5.1
   Succinate + Ubiquinone-6 => Fumarate + Ubiquinol-6  (cytosol)

21. succinate dehydrogenase (menaquinol 7:0 proton), EC 1.3.5.1
   Fumarate [cytosol] + mql7 [extracellular space] <=> Succinate [cytosol] + Menaquinone 7 [extracellular space]
   Genes: (EABAIN_02060 or EABAIN_06650 or EABAIN_06655) and EABAIN_06000

22. succinate dehydrogenase (methylmenaquinol 7: 0proton), EC 1.3.5.1
   Fumarate [cytosol] + methymenaquinol 7 [extracellular space] => Succinate [cytosol] + methylmenaquinone 7 [extracellular space]
   Genes: (EABAIN_02060 or EABAIN_06650 or EABAIN_06655) and EABAIN_06000

Genes: EABAIN_03355, EABAIN_03345, EABAIN_03350, EABAIN_02060, EABAIN_06650, EABAIN_06655, EABAIN_06000